Path2Models BMID000000140635: Pantothenate and CoA biosynthesis
Organism: Clostridium perfringens (strain 13 / Type A)
13 reactions and 8 genes.
The model assigns no subsystems; reactions are grouped by the KEGG pathway of their KEGG reaction, so a group may be only a fragment of its pathway. Arrows are two-way because the pipeline did not curate directions.

reaction | equation | compartment | EC | gene rule | PMID
L-Valine:2-oxoglutarate aminotransferase | 3-methyl-2-oxobutanoate + L-glutamate <-> L-valine zwitterion + 2-oxoglutarate | intracellular | 2.6.1.42, 2.6.1.6 | CPE1520 | -
L-aspartate 1-carboxy-lyase (beta-alanine-forming) | H(+) + L-aspartate(1-) <-> CO(2) + beta-alanine zwitterion | intracellular | 4.1.1.11, 4.1.1.15 | CPE2058 | -
N-[(R)-4'-Phosphopantothenoyl]-L-cysteine carboxy-lyase | H(+) + N-[(R)-4-phosphonatopantothenoyl]-L-cysteinate <-> CO(2) + D-pantetheine 4'-phosphate | intracellular | 4.1.1.36 | CPE1746 | -
ATP:pantothenate 4'-phosphotransferase | H(+) + D-pantetheine 4'-phosphate + ADP <-> pantetheine + ATP | intracellular | 2.7.1.33, 2.7.1.34 | CPE2468 | -
ATP:pantetheine-4'-phosphate adenylyltransferase | H(+) + ATP + D-pantetheine 4'-phosphate <-> diphosphate(3-) + 3'-dephospho-CoA(2-) | intracellular | 2.7.7.3 | CPE1729 | -
ATP:dephospho-CoA 3'-phosphotransferase | H(+) + CoA + ADP <-> ATP + 3'-dephospho-CoA(2-) | intracellular | 2.7.1.24 | CPE1993 | -
Dephospho-CoA nucleotidohydrolase | H2O + 3'-dephospho-CoA(2-) <-> 2 H(+) + AMP + D-pantetheine 4'-phosphate | intracellular | 3.6.1.9 | CPE1729 | -
(R)-4'-Phosphopantothenate:L-cysteine ligase | H(+) + diphosphate(3-) + AMP + N-[(R)-4-phosphonatopantothenoyl]-L-cysteinate <-> ATP + (R)-4'-phosphopantothenate + L-cysteine zwitterion | intracellular | 6.3.2.5 | CPE1746 | -
(R)-4'-Phosphopantothenate:L-cysteine ligase | (R)-4'-phosphopantothenate + L-cysteine zwitterion + CTP(3-) <-> H(+) + diphosphate(3-) + CMP + N-[(R)-4-phosphonatopantothenoyl]-L-cysteinate | intracellular | 6.3.2.5 | CPE1746 | -
ATP:pantothenate 4'-phosphotransferase | H(+) + N-[(R)-4-phosphonatopantothenoyl]-L-cysteinate + ADP <-> ATP + N-[(R)-pantothenoyl]-L-cysteinate | intracellular | 2.7.1.33 | CPE2468 | -
ATP:pantothenate 4'-phosphotransferase | H(+) + (R)-4'-phosphopantothenate + ADP <-> ATP + (R)-pantothenate | intracellular | 2.7.1.33 | CPE2468 | -
CoA:apo-[acyl-carrier-protein] pantetheinephosphotransferase | CoA + apo-[acyl-carrier protein] <-> adenosine 3',5'-bisphosphate + holo-[acyl-carrier protein] | intracellular | 2.7.8.-, 2.7.8.7 | CPE0291 | -
(R)-Pantoate:NADP+ 2-oxidoreductase | H(+) + NADPH + 2-dehydropantoate <-> NADP(+) + (R)-pantoate | intracellular | 1.1.1.169 | CPE0786 | -

Genes: CPE1520, CPE2058, CPE1993, CPE0291, CPE2468, CPE1746, CPE0786, CPE1729